657318.4 (emmamglass/PATHGENN): Reactions with no subsystem
Organism: Agathobacter rectalis DSM 17629
101 reactions and 145 genes.
The model names genes by KEGG entries, such as boa:Bovatus_00228. These are probably homologs, not this organism's own genes.

1. UDP-glucose:ditrans,octacis-undecaprenyl-phosphate glucose phosphotransferase, EC 2.7.8.31
   (2Z,6Z,10Z,14Z,18Z,22Z,26Z,30Z,34E,38E)-3,7,11,15,19,23,27,31,35,39,43-undecamethyltetratetraconta-2,6,10,14,18,22,26,30,34,38,42-undecaen-1-yl phosphate + UDP-glucose ⇌ alpha-D-Glucopyranosyl-diphospho-ditrans,octacis-undecaprenol + UMP  (cytosol)
   Genes: boa:Bovatus_00228 or pbor:BSF38_00473 or xcc:XCC2452 or bbt:BBta_1068

2. N-Acetylmuramoyl-Ala amidohydrolase, EC 3.5.1.28
   N-Acetylmuramoyl-Ala + H2O ⇌ N-Acetyl-D-muramoate + L-Alanine  (cytosol)
   Genes: ert:EUR_28670 or dor:Desor_1520 or ert:EUR_20000 or ssa:SSA_0257 or pxv:FXF36_07975 or cbol:CGC65_22710 or acit:HPK19_19540 or bpro:PMF13cell1_00582 or lys:LBYS11_15145 or tje:TJEJU_1010 or ert:EUR_27510 or cth:Cthe_0605 or ert:EUR_19680 or ppe:PEPE_0453 or scp:HMPREF0833_11374 or roc:HF520_02550 or tap:GZ22_02950

3. Protein biosynthesis
   0.5 L-Alanine + 0.25 L-Arginine + 0.5 L-Asparagine + 0.5 L-Aspartate + 0.05 L-Cysteine + 0.25 L-Glutamine + 0.5 L-Glutamate + 0.5 Glycine + 0.05 L-Histidine + 0.5 L-Isoleucine + 0.5 L-Leucine + 0.5 L-Lysine + 0.25 L-Methionine + 0.5 L-Phenylalanine + 0.25 L-Proline + 0.5 L-Serine + 0.5 L-Threonine + 0.05 L-Tryptophan + 0.25 L-Tyrosine + 0.5 L-Valine + H2O + 20 ATP → Protein biosynthesis + 20 ADP + 20 Phosphate  (cytosol)

4. Biomass Reaction
   0.4 Protein biosynthesis + 0.15 RNA transcription + 0.05 DNA replication + 0.05 Lipid + 0.2 Cell Wall polymer + 0.2 Cofactor Pool + 20 H2O + 20 ATP → Biomass + 20 ADP + 20 Phosphate  (cytosol)

5. Pled, EC 2.7.7.65
   2 GTP ⇌ 2 PPi + 2 H+ + cdiGMP  (cytosol)
   Genes: nap:C3L23_05350 or sua:Saut_1873 or gba:J421_2715 or tjr:TherJR_1765 or cps:CPS_3631 or mls:MSLAZ_1145 or ddf:DEFDS_0740 or rbe:RBE_0973 or gen:GM3709_847 or cpaf:C6V80_04745 or sat:SYN_00875 or aar:Acear_0873 or mzi:HWN40_09105 or kal:KALB_2852 or dei:C4375_17490 or mesm:EJ066_26450 or age:AA314_03052 or gtl:EP073_05690 or afw:Anae109_2257 or sur:STAUR_4495 or tid:Thein_1316 or spdr:G6053_08990 or cale:FDN13_13375 or dwd:DSCW_56680 or tme:Tmel_0261 or cmed:FE773_06815 or bcai:K788_0004999 or mev:Metev_1159 or hebr:AEBR_0657 or metm:MSMTP_1866 or aab:A4R43_11530 or grc:GI584_19730 or ren:EF513_01335 or kst:KSMBR1_1896

6. Phosphodiesterase (Misleading), EC 3.1.4.52
   cdiGMP + H2O ⇌ 5'-Phosphoguanylyl(3'->5')guanosine + H+  (cytosol)
   Genes: kle:AO703_17660 or esc:Entcl_0775 or bsan:CHH28_07175 or keu:S101446_02130 or mad:HP15_p187g91 or amac:MASE_09290 or sbo:SBO_1568 or scot:HBA18_16695

7. NADH:(quinone-acceptor) oxidoreductase, EC 1.6.5.2
   Vitamin K + NADH + H+ ⇌ Reduced Vitamin K + NAD  (cytosol)
   Genes: mhi:Mhar_2273 or mzh:Mzhil_1248 or pta:HPL003_03345

8. 3-Methyl-2-Oxobutanoate:Lipoamide Oxidoreductase(Decarboxylating And Acceptor-2-Methylpropanoylating), EC 1.2.4.4
   Lipoamide + H+ + 3-Methyl-2-oxobutanoate → S-(2-Methylpropionyl)-dihydrolipoamide + CO2  (cytosol)
   Genes: sta:STHERM_c19760

9. 2-oxoisovalerate dehydrogenase, putative / 3-methyl-2-oxobutanoate dehydrogenase, putative / branched-chain alpha-keto acid dehydrogenase E1 alpha subunit, putative, EC 1.2.4.4
   2-Oxo-3-methylvalerate + H+ + Lipoamide ⇌ S-(2-Methylbutanoyl)-dihydrolipoamide + CO2  (cytosol)
   Genes: sta:STHERM_c19760

10. Cyanoglycoside glucohydrolase, EC 3.2.1.21
   Cyanoglycoside + H2O ⇌ Cyanohydrin + D-Glucose  (cytosol)
   Genes: ert:EUR_20760 or ert:EUR_24580 or pms:KNP414_03467 or ert:EUR_17040 or now:GBF35_11770 or noa:BKM31_32915

11. B-Galactosidase, EC 3.2.1.108, 3.2.1.23
   D-Glucose + Galactose → LACT + H2O  (cytosol)
   Genes: ert:EUR_23330 or lacs:H4075_15315 or ert:EUR_16880 or ert:EUR_16870 or fmg:HYN48_03960 or ert:EUR_16730

12. dTDPglucose 4-epimerase, EC 5.1.3.2
   dTDPglucose ⇌ dTDP-galactose  (cytosol)
   Genes: ere:EUBREC_1949

13. Aconitate Hydratase, Glyoxysome, EC 4.2.1.3
   Citrate ⇌ Isocitrate  (cytosol)
   Genes: hyf:DTO96_101282 or ere:EUBREC_0024

14. Melibiose Galactohydrolase (Glc-A)
   H2O + Melibiose ⇌ Galactose + ALPHA-D-GLUCOSE  (cytosol)
   Genes: ert:EUR_01350

15. Hydrogen Sulfide Nadp Oxidoreductase
   H2S + 3 H2O + NADP ⇌ Sulfite + NADPH + 5 H+  (cytosol)
   Genes: rpc:RPC_0660 or ert:EUR_19520

16. O3-Acetyl-L-serine acetate-lyase (adding hydrogen sulfide), EC 2.5.1.47, 2.5.1.49
   H2S2O3 + O-Acetyl-L-serine + trdrd ⇌ Acetate + H+ + Sulfite + L-Cysteine + trdox  (cytosol)
   Genes: ert:EUR_32080 or pfla:Pflav_073950 or ert:EUR_10160 or ere:EUBREC_0906 or ert:EUR_19510 or ert:EUR_26550

17. Amp,Sulfite:Thioredoxin-Disulfide Oxidoreductase(Adenosine-5'-Phosphosulfate-Forming), EC 1.8.4.10
   APS + trdrd ⇌ AMP + H+ + Sulfite + trdox  (cytosol)

18. 3'(2'),5'-BISPHOSPHATE-NUCLEOTIDASE-RXN, EC 3.1.3.7
   Adenosine 3-5-bisphosphate + H2O → Phosphate + AMP  (cytosol)
   Genes: ccel:CCDG5_2072 or dal:Dalk_2742 or ert:EUR_15850 or lpav:PLANPX_4583 or kst:KSMBR1_2007

19. Methanol Hydrogen Peroxide Oxidoreductase, EC 1.11.1.21, 1.11.1.6, 1.11.1.7
   H2O2 + Methanol → Formaldehyde + 2 H2O  (cytosol)
   Genes: rsa:RSal33209_0845

20. Hydrogen-sulfide:ferredoxin oxidoreductase, EC 1.8.7.1
   7 H+ + Selenite + 6 Reducedferredoxin ⇌ 3 H2O + Selenide + 6 Oxidizedferredoxin  (cytosol)
   Genes: hhl:Halha_2341

21. (FeFe)-hydrogenase, EC 1.12.7.2, 1.12.99.-
   2 H+ + 2 Reducedferredoxin ⇌ 2 Oxidizedferredoxin + H2  (cytosol)
   Genes: nth:Nther_0884 or ere:EUBREC_2390

22. Phenylacetyl-CoA oxygenase/reductase
   O2 + Phenylacetyl-CoA + H2 ⇌ 1,2-Dihydroxy-1,2-dihydrophenylacetyl-CoA  (cytosol)

23. 1,2-Dihydroxy-1,2-dihydrophenylacetyl-CoA Hydratase/Isomerase/Ketothiolase complex
   1,2-Dihydroxy-1,2-dihydrophenylacetyl-CoA + 2 H2O + CoA ⇌ Acetyl-CoA + H+ + (3S)-3-Hydroxyadipyl-CoA + H2  (cytosol)

24. Acetyl-Coa Carboxylase (Biotin-Dependent), EC 6.4.1.2
   Carboxybiotin-carboxyl-carrier protein + Acetyl-CoA ⇌ Malonyl-CoA + Holo-[carboxylase]  (cytosol)
   Genes: lfr:LC40_0226

25. B-Ketoacyl Synthetase (Palmitate, N-C16:0)
   14 NADPH + Acetyl-CoA + 20 H+ + 7 Malonyl-CoA → 6 H2O + 14 NADP + 8 CoA + 7 CO2 + Palmitate  (cytosol)

26. Phospholipase A1 (phosphatidate, n-C16:0) (periplasm), EC 3.1.1.32
   H2O + 1,2-dihexadecanoyl-sn-glycerol 3-phosphate ⇌ 2-hexadecanoyl-sn-glycerol 3-phosphate + H+ + Palmitate  (cytosol)

27. Lysophospholipase L2 (2-acylglycerophosphotidate, n-C16:0), EC 3.1.1.5
   H2O + 2-hexadecanoyl-sn-glycerol 3-phosphate ⇌ 2 H+ + Glycerol-3-phosphate + Palmitate  (cytosol)

28. Phosphatidylglycerol synthase (n-C14:0), EC 2.7.8.5
   CDP-1,2-ditetradecanoylglycerol + Glycerol-3-phosphate ⇌ Phosphatidylglycerophosphate ditetradecanoyl + CMP  (cytosol)

29. Lipid composition
   0.005 Phosphatidylglycerophosphate dihexadecanoyl + 0.005 Phosphatidylglycerol dioctadecanoyl + 0.005 Diglucosyl-1,2 dipalmitoylglycerol + 0.005 Diglucosyl-1,2 dimyristoylglycerol + 0.005 Monoglucosyl-1,2 dipalmitoylglycerol + 0.005 Monoglucosyl-1,2 dimyristoylglycerol + 0.005 Phosphatidylglycerophosphate ditetradecanoyl → Lipid  (cytosol)

30. glycerol-3-phosphate acyltransferase (C14:0), EC 2.3.1.15
   Glycerol-3-phosphate + Myristoyl-ACP ⇌ 1-tetradecanoyl-sn-glycerol 3-phosphate + ACP  (cytosol)

31. 1-tetradecanoyl-sn-glycerol 3-phosphate O-acyltransferase (n-C14:0), EC 2.3.1.51
   1-tetradecanoyl-sn-glycerol 3-phosphate + H+ + Myristoyl-ACP ⇌ 1,2-ditetradecanoyl-sn-glycerol 3-phosphate + ACP  (cytosol)

32. CDP-diacylglycerol synthetase (n-C14:0), EC 2.7.7.41
   1,2-ditetradecanoyl-sn-glycerol 3-phosphate + CTP ⇌ PPi + H+ + CDP-1,2-ditetradecanoylglycerol  (cytosol)

33. diacylglycerol kinase (n-C14:0), EC 2.7.1.107
   ATP + 1,2-Diacyl-sn-glycerol ditetradecanoyl ⇌ ADP + 1,2-ditetradecanoyl-sn-glycerol 3-phosphate  (cytosol)

34. Phosphatidylglycerol synthase (n-C16:0), EC 2.7.8.5
   Glycerol-3-phosphate + CDP-1,2-dihexadecanoylglycerol ⇌ CMP + Phosphatidylglycerophosphate dihexadecanoyl  (cytosol)

35. Lysophospholipase L2 (2-acylglycerophosphotidate, n-C18:0), EC 3.1.1.5
   H2O + 2-octadecanoyl-sn-glycerol 3-phosphate ⇌ 2 H+ + Glycerol-3-phosphate + ocdca  (cytosol)

36. Phospholipase A1 (phosphatidate, n-C18:0) (periplasm), EC 3.1.1.32
   H2O + 1,2-dioctadecanoyl-sn-glycerol 3-phosphate ⇌ 2-octadecanoyl-sn-glycerol 3-phosphate + H+ + ocdca  (cytosol)

37. B-Ketoacyl Synthetase (Octadecanoate)
   16 NADPH + Acetyl-CoA + 23 H+ + 8 Malonyl-CoA → ocdca + 7 H2O + 16 NADP + 9 CoA + 8 CO2  (cytosol)

38. Cofactor Pool
   0.005 ABEE + 0.005 Mn2+ + 0.005 Na+ + 0.005 Ca2+ + 0.005 K+ + 0.005 BIOT + 0.005 PAN + 0.005 Pyridoxol + 0.005 Folate + 0.005 Nicotinamide + 0.005 Riboflavin + 0.005 Thiamin + 0.005 Co2+ + 0.005 Mg + 0.005 Fe2+ + 0.005 Cl- + 0.005 Acetyl-CoA + 0.0005 CoA + 0.0005 FAD + 0.005 NAD + 0.005 NADH + 0.005 NADP + 0.005 NADPH + 0.005 ATP + 0.005 ADP + 0.5 Phosphate + 0.005 PPi + 0.005 GTP + 0.005 GDP → Cofactor Pool  (cytosol)

39. Fatty acid oxidation (Dodecanoate, Lauric Acid, C12:0)
   5 NADH + PPi + AMP + 6 Acetyl-CoA + 6 H+ + 5 FADH2 → 5 H2O + ATP + 5 NAD + 6 CoA + 5 FAD + ddca  (cytosol)

40. RXN-11281
   neryl cation ⇌ alpha-terpinyl cation + H2  (cytosol)

41. rxn41598_c, EC 1.18.6.2
   12 Reduced-ferredoxins + 40 H2O + 40 ATP + N2 ⇌ 12 Oxidized-ferredoxins + 40 ADP + 40 Phosphate + 2 NH3 + 26 H+ + 3 H2  (cytosol)

42. RXN-11289
   Isopentenyldiphosphate + DMAPP + H2 ⇌ PPi + 4 H+ + neryl diphosphate  (cytosol)

43. RXN-11280
   neryl diphosphate + 3 H+ ⇌ neryl cation + PPi  (cytosol)

44. RXN-11287
   alpha-terpinyl cation ⇌ (-)-beta-Phellandrene + H+  (cytosol)

45. Monocarboxylic acid amide amidohydrolase, EC 3.5.1.4
   Monocarboxylic acid amide + H2O ⇌ Carboxylic acid + NH3  (cytosol)
   Genes: mvq:MYVA_1393 or lagg:B0E33_10030 or vei:Veis_0353

46. tRNA-guanine:queuine tRNA-ribosyltransferase, EC 2.4.2.29
   Base Q + tRNA guanine ⇌ tRNA queuine + Guanine  (cytosol)
   Genes: psf:PSE_3210 or ere:EUBREC_1880

47. (S)-2-Acetolactate pyruvate-lyase (carboxylating), EC 2.2.1.6
   2-Hydroxyethyl-ThPP + Pyruvate ⇌ TPP + (2S)-2-hydroxy-2-methyl-3-oxobutanoate  (cytosol)
   Genes: ere:EUBREC_2001 or ere:EUBREC_1876 or ert:EUR_22740 or ere:EUBREC_1251

48. (S)-2-Aceto-2-hydroxybutanoate pyruvate-lyase (carboxylating), EC 2.2.1.6
   2-Oxobutyrate + 2-Hydroxyethyl-ThPP ⇌ TPP + 2-Aceto-2-hydroxybutanoate  (cytosol)
   Genes: ere:EUBREC_2001 or ere:EUBREC_1876 or ert:EUR_22740 or ere:EUBREC_1251

49. 2-Acetolactate pyruvate-lyase (carboxylating), EC 2.2.1.6
   Pyruvate + 2-Hydroxyethyl-ThPP ⇌ TPP + ALCTT  (cytosol)
   Genes: ere:EUBREC_2001 or ere:EUBREC_1876 or ert:EUR_22740 or ere:EUBREC_1251

50. [enzyme]-S-sulfanylcysteine:tRNA-uridine sulfurtransferase(ATP-hydrolysing), EC 2.8.1.4
   tRNA uridine + C15812 + ATP ⇌ tRNA containing s2U + C15811 + PPi + AMP  (cytosol)
   Genes: ert:EUR_32030 or rxy:Rxyl_1354

51. Se-Adenosylselenohomocysteine hydrolase, EC 3.3.1.1
   Se-Adenosylselenohomocysteine + H2O ⇌ Selenohomocysteine + Adenosine  (cytosol)
   Genes: psi:S70_12375

52. ATP:N-acetyl-D-glucosamine 1-phosphotransferase, EC 2.7.1.162
   ATP + N-Acetyl-beta-D-glucosamine ⇌ ADP + H+ + 2-acetamido-2-deoxy-1-O-phosphonato-alpha-D-glucopyranose  (cytosol)
   Genes: mro:MROS_1678 or atu:Atu0026

53. N,N'-diacetylchitobiose:phosphate N-acetyl-D-glucosaminyltransferase, EC 2.4.1.280
   N-Acetyl-beta-D-glucosamine + 2-acetamido-2-deoxy-1-O-phosphonato-alpha-D-glucopyranose → Chitobiose + Phosphate  (cytosol)
   Genes: ert:EUR_24610

54. ATP:N-acetyl-D-hexosamine 1-phosphotransferase, EC 2.7.1.162
   N-Acetyl-D-hexosamine + ATP ⇌ 2-acetamido-2-deoxy-1-O-phosphonato-alpha-D-glucopyranose + ADP + H+  (cytosol)
   Genes: blo:BL1642

55. Fructokinase, EC 2.7.1.1, 2.7.1.4
   ATP + D-Fructose ⇌ ADP + H+ + D-fructose-6-phosphate  (cytosol)
   Genes: ert:EUR_31600 or ert:EUR_10400

56. Udp-N-Acetyl-D-Galactosamine:D-Glucuronyl-N-Acetyl-1,3-Beta-D-Galactosaminylproteoglycan Beta-1,4-N-Acetylgalactosaminyltransferase, EC 2.4.1.175
   D-Glucuronyl-N-acetyl-1,3-beta-D-galactosaminylproteoglycan + UDP-N-acetyl-D-galactosamine ⇌ N-Acetyl-beta-D-galactosaminyl-1,4-beta-D-glucuronyl-N-acetyl-1,3- beta-D-galactosaminylproteoglycan + UDP  (cytosol)
   Genes: pmu:PM0775 or ifl:C1H71_08995

57. Atp:L-Selenomethione S-Adenosyltransferase, EC 2.5.1.6
   H2O + ATP + Selenomethionine ⇌ Se-Adenosylselenomethionine + Phosphate + PPi + H+  (cytosol)
   Genes: ere:EUBREC_0463

58. 4-(phosphonooxy)threonine:NAD oxidoreductase, EC 1.1.1.262
   NAD + 4-(Phosphonooxy)-threonine → NADH + CO2 + 3-Amino-2-oxopropyl phosphate  (cytosol)
   Genes: rhj:HZY79_12550

59. AMP,sulfite:(acceptor) oxidoreductase, EC 1.8.99.2
   2 Cytochrome c3+ + AMP + Selenite ⇌ 2 Cytochrome c2+ + Adenylylselenate  (cytosol)
   Genes: ert:EUR_26600 or ert:EUR_26610

60. ATP:adenylylsulfate 3'-phosphotransferase, EC 2.7.1.25
   Adenylylselenate + ATP ⇌ 3'-Phosphoadenylylselenate + ADP + H+  (cytosol)
   Genes: ctyk:CTK_C12920 or tmo:TMO_0687 or brk:CWS35_01960 or cad:Curi_c25190 or bcee:V568_102001 or rpe:RPE_1761

61. Alpha-Amylase, Amy3, Putative / 1,4-Alpha-D-Glucan Glucanohydrolase, Putative, EC 3.2.1.1
   Starch ⇌ Dextrin  (cytosol)
   Genes: ert:EUR_21100 or ert:EUR_01860

62. Nicotinate Nucleotide Pyrophosphate Phosphoribosyltransferase Carboxylating
   3 Quinolinate + H+ + 5 PRPP → 13 CO + 6 PPi + 3 Nicotinate ribonucleotide  (cytosol)
   Genes: ere:EUBREC_1035

63. precorrin-6Y C5,15-methyltransferase (decarboxylating), EC 2.1.1.132
   Cobalt-precorrin 6B + 2 S-Adenosyl-L-methionine ⇌ Cobalt-precorrin 8 + CO2 + 2 S-Adenosyl-homocysteine + H+  (cytosol)
   Genes: mbn:Mboo_1230

64. Purine-Nucleoside:Phosphate Ribosyltransferase, EC 2.4.2.1
   Purine + Ribose 1-phosphate → Nebularine + Phosphate  (cytosol)
   Genes: ere:EUBREC_0297

65. Os03g0599800 protein, EC 5.4.99.30
   UDP-L-arabinofuranose ⇌ UDP-L-arabinose  (cytosol)
   Genes: ert:EUR_25100

66. Udp Glucose Nad 6 Oxidoreductase
   H2O + NAD + UDP-glucose → NADH + 4 H+ + UDPglucuronate  (cytosol)
   Genes: cls:CXIVA_25190

67. Alpha-D-Glucuronate:N-Acetyl-Beta-D-Galactosaminyl-(1->4)-Beta-D-Glucuronosyl-Proteoglycan 3-Beta-Glucuronosyltransferase, EC 2.4.1.226
   N-Acetyl-beta-D-galactosaminyl-(1->4)-beta-D- glucuronosylproteoglycan + UDPglucuronate ⇌ beta-D-Glucuronosyl-(1->3)-N-acetyl-beta-D-galactosaminyl-(1->4)- beta-D-glucuronosylproteoglycan + UDP  (cytosol)
   Genes: pmu:PM0775 or ifl:C1H71_08995

68. Glycodeoxycholate amidohydrolase, EC 3.5.1.24
   Glycodeoxycholate + H2O ⇌ Deoxycholate + Glycine  (cytosol)
   Genes: efau:EFAU085_01787

69. Taurodeoxycholate amidohydrolase, EC 3.5.1.24
   Taurodeoxycholate + H2O ⇌ Taurine + Deoxycholate  (cytosol)
   Genes: efau:EFAU085_01787

70. Fadh2:Nad+ Oxidoreductase, EC 1.5.1.37
   NADH + FAD + H+ ⇌ NAD + FADH2  (cytosol)
   Genes: fcl:A4G17_04940

71. Reduced-Riboflavin:Nad+ Oxidoreductase, EC 1.5.1.30, 1.5.1.41
   NADH + 2 H+ + Riboflavin ⇌ Reduced riboflavin + NAD  (cytosol)
   Genes: fcl:A4G17_04940

72. GDP-mannose:D-Glc-beta-(1->4)-Glc-alpha-1-diphospho-ditrans,octacis-undecaprenol 3-alpha-mannosyltransferase, EC 2.4.1.252
   D-Glc-beta-(1->4)-Glc-alpha-1-diphospho-ditrans,octacis-undecaprenol + GDP-mannose ⇌ D-Man-alpha-(1->3)-D-Glc-beta-(1->4)-D-Glc-alpha-1-diphospho-ditrans,octacis-undecaprenol + GDP  (cytosol)
   Genes: agw:QT03_C0001G0581

73. Acylphosphatase, EC 3.6.1.7
   H2O + 1,3-Bisphospho-D-glycerate → Phosphate + H+ + 3-Phosphoglycerate  (cytosol)
   Genes: ert:EUR_31040

74. Histidinol dehydrogenase, EC 1.1.1.23
   H2O + 2 NAD + L-Histidinol ⇌ 2 NADH + 3 H+ + L-Histidine  (cytosol)
   Genes: ert:EUR_12620

75. 6-Phospho-Beta-D-Glucosyl-(1->4)-D-Glucose 6-Phosphoglucohydrolase, EC 3.2.1.86
   cellobiose 6-phoshate + H2O ⇌ beta-D-Glucose + beta-D-Glucose 6-phosphate  (cytosol)
   Genes: ere:EUBREC_3687

76. CTP:tRNA cytidylyltransferase, EC 2.7.7.72
   tRNA with a 3' cytidine + CTP ⇌ tRNA with a 3' CC + PPi + H+  (cytosol)
   Genes: ert:EUR_01690

77. ATP:tRNA adenylyltransferase, EC 2.7.7.72
   tRNA with a 3' CC + ATP ⇌ tRNA with a 3' CCA end + PPi + H+  (cytosol)
   Genes: ert:EUR_01690

78. RNA transcription
   0.5 CTP + 0.5 UTP + 2 ATP + 0.5 GTP + H2O → RNA transcription + 2 ADP + 2 Phosphate + PPi  (cytosol)

79. CDP-Diacylglycerol pyrophostatase (n-C16:0), EC 3.6.1.26
   CDP-1,2-dihexadecanoylglycerol + H2O ⇌ 1,2-dihexadecanoyl-sn-glycerol 3-phosphate + CMP + H+  (cytosol)

80. diacylglycerol kinase (n-C16:0), EC 2.7.1.107
   ATP + 1,2-Diacyl-sn-glycerol dihexadecanoyl ⇌ ADP + 1,2-dihexadecanoyl-sn-glycerol 3-phosphate  (cytosol)

81. protoporphyrinogen oxidase (anaerobic), EC 1.3.3.4
   3 Fumarate + ProtoporphyrinogenIX ⇌ 3 Succinate + Protoporphyrin  (cytosol)

82. Protoporphyrinogen oxidase, EC 1.3.3.4
   3 O2 + 6 H+ + ProtoporphyrinogenIX ⇌ 6 H2O + Protoporphyrin  (cytosol)

83. Sodium Pump, EC 3.6.3.9, 7.2.2.l
   2 K+ [extracellular] + 3 Na+ [extracellular] + H2O [extracellular] + ATP [cytosol] ⇌ ADP [cytosol] + Phosphate [cytosol] + H+ [cytosol] + 2 K+ [cytosol] + 3 Na+ [cytosol]

84. myristoyl-UDP-glucosyltransferase (monoglucosyl)
   1,2-Diacyl-sn-glycerol ditetradecanoyl + UDP-glucose ⇌ UDP + Monoglucosyl-1,2 dimyristoylglycerol  (cytosol)

85. myristoyl-UDP-glucosyltransferase (diglucosyl)
   UDP-glucose + Monoglucosyl-1,2 dimyristoylglycerol ⇌ UDP + Diglucosyl-1,2 dimyristoylglycerol  (cytosol)

86. palmitoyl-UDP-glucosyltransferase (monoglucosyl)
   1,2-Diacyl-sn-glycerol dihexadecanoyl + UDP-glucose ⇌ UDP + Monoglucosyl-1,2 dipalmitoylglycerol  (cytosol)

87. palmitoyl-UDP-glucosyltransferase (diglucosyl)
   UDP-glucose + Monoglucosyl-1,2 dipalmitoylglycerol ⇌ UDP + Diglucosyl-1,2 dipalmitoylglycerol  (cytosol)

88. 4-Aminobenzoate Hydroxylase, EC 1.14.13.27
   O2 + 2 H+ + ABEE + NADH-P-OR-NOP ⇌ p-Aminophenol + H2O + CO2 + NAD(P)+  (cytosol)

89. Nitric Oxide,Nad(P)H:Oxygen Oxidoreductase, EC 1.14.12.17
   NADH-P-OR-NOP + 2 O2 + 2 NO ⇌ NAD(P)+ + H+ + 2 Nitrate  (cytosol)

90. Nitrite:Nitrite Oxidoreductase, EC 1.7.6.1
   3 Nitrite ⇌ H2O + H+ + Nitrate + 2 NO  (cytosol)

91. Peptidoglycan synthesis
   Undecaprenyl-diphospho-N-acetylmuramoyl-(N-acetylglucosamine)-L-alanyl-gamma-D-glutamyl-L-lysyl-D-alanyl-D-alanine + Undecaprenyl-diphospho-N-acetylmuramoyl--N-acetylglucosamine-L-ala-D-glu-meso-2-6-diaminopimeloyl-D-ala-D-ala + 4 ATP + H2O → generic peptidoglycan (mass) + Bactoprenyl diphosphate + 0.5 D-Alanine + 4 ADP + 4 Phosphate  (cytosol)

92. Gram positive cell wall biosynthesis
   0.05 Teichoic acid + 1.5 generic peptidoglycan (mass) → Cell Wall polymer  (cytosol)

93. alcohol dehydrogenase [NAD(P)+], EC 1.1.1.71
   NADP + H+ + Fenchyl alcohol ⇌ NADPH + (S)-(-)-Citronellal  (cytosol)

94. Aldehyde Dehydrogenase [Nad(P)+], EC 1.2.1.5
   (S)-(-)-Citronellal + H2O + NAD ⇌ NADH + Decanoate  (cytosol)

95. 2-oxoglutarate synthase (reversible)
   2 ferredoxin (oxidized) 2[4Fe-4S] + CoA + 2-Oxoglutarate ⇌ 2 ferredoxin (reduced) 2[4Fe-4S] + CO2 + H+ + Succinyl-CoA  (cytosol)

96. indolepyruvate ferredoxin oxidoreductase (phenylpyvurate)
   CoA + Phenylpyruvate + 2 ferredoxin (oxidized) 2[4Fe-4S] ⇌ CO2 + H+ + Phenylacetyl-CoA + 2 ferredoxin (reduced) 2[4Fe-4S]  (cytosol)

97. Teichoic acid biosynthesis
   N-Acetyl-beta-D-mannosaminyl-1,4-N-acetyl-D- glucosaminyldiphosphoundecaprenol + CDPglycerol → CMP + Teichoic acid  (cytosol)

98. rxn47401_c
   GTP + H+ + dTMP ⇌ GDP + dTDP  (cytosol)

99. DNA replication
   dATP + 0.5 dCTP + TTP + 0.5 dGTP + 4 ATP + H2O → DNA replication + 4 ADP + 4 Phosphate + PPi  (cytosol)

100. cardiolipin hydrolase (periplasm, n-C18:0)
   cardiolipin tetraoctadecanoyl + H2O ⇌ 1,2-dioctadecanoyl-sn-glycerol 3-phosphate + Phosphatidylglycerol dioctadecanoyl  (cytosol)

101. cardiolipin synthase (periplasmic, n-C18:0)
   2 Phosphatidylglycerol dioctadecanoyl ⇌ Glycerol + cardiolipin tetraoctadecanoyl  (cytosol)

Genes: ert:EUR_23330, lacs:H4075_15315, ert:EUR_16880, ert:EUR_16870, fmg:HYN48_03960, ert:EUR_16730, boa:Bovatus_00228, pbor:BSF38_00473, xcc:XCC2452, bbt:BBta_1068, kle:AO703_17660, esc:Entcl_0775, bsan:CHH28_07175, keu:S101446_02130, mad:HP15_p187g91, amac:MASE_09290, sbo:SBO_1568, scot:HBA18_16695, ert:EUR_28670, dor:Desor_1520, ert:EUR_20000, ssa:SSA_0257, pxv:FXF36_07975, cbol:CGC65_22710, acit:HPK19_19540, bpro:PMF13cell1_00582, lys:LBYS11_15145, tje:TJEJU_1010, ert:EUR_27510, cth:Cthe_0605, ert:EUR_19680, ppe:PEPE_0453, scp:HMPREF0833_11374, roc:HF520_02550, tap:GZ22_02950, nap:C3L23_05350, sua:Saut_1873, gba:J421_2715, tjr:TherJR_1765, cps:CPS_3631, mls:MSLAZ_1145, ddf:DEFDS_0740, rbe:RBE_0973, gen:GM3709_847, cpaf:C6V80_04745, sat:SYN_00875, aar:Acear_0873, mzi:HWN40_09105, kal:KALB_2852, dei:C4375_17490, mesm:EJ066_26450, age:AA314_03052, gtl:EP073_05690, afw:Anae109_2257, sur:STAUR_4495, tid:Thein_1316, spdr:G6053_08990, cale:FDN13_13375, dwd:DSCW_56680, tme:Tmel_0261, cmed:FE773_06815, bcai:K788_0004999, mev:Metev_1159, hebr:AEBR_0657, metm:MSMTP_1866, aab:A4R43_11530, grc:GI584_19730, ren:EF513_01335, kst:KSMBR1_1896, mhi:Mhar_2273, mzh:Mzhil_1248, pta:HPL003_03345, sta:STHERM_c19760, ert:EUR_20760, ert:EUR_24580, pms:KNP414_03467, ert:EUR_17040, now:GBF35_11770, noa:BKM31_32915, ere:EUBREC_1949, hyf:DTO96_101282, ere:EUBREC_0024, ert:EUR_01350, ert:EUR_24610, rpc:RPC_0660, ert:EUR_19520, ccel:CCDG5_2072, dal:Dalk_2742, ert:EUR_15850, lpav:PLANPX_4583, kst:KSMBR1_2007, rsa:RSal33209_0845, hhl:Halha_2341, ctyk:CTK_C12920, tmo:TMO_0687, brk:CWS35_01960, cad:Curi_c25190, bcee:V568_102001, rpe:RPE_1761, mvq:MYVA_1393, lagg:B0E33_10030, vei:Veis_0353, psf:PSE_3210, ere:EUBREC_1880, lfr:LC40_0226, ere:EUBREC_2001, ere:EUBREC_1876, ert:EUR_22740, ere:EUBREC_1251, ert:EUR_32030, rxy:Rxyl_1354, psi:S70_12375, ert:EUR_32080, pfla:Pflav_073950, ert:EUR_10160, ere:EUBREC_0906, ert:EUR_19510, ert:EUR_26550, mro:MROS_1678, atu:Atu0026, ert:EUR_31600, ert:EUR_10400, pmu:PM0775, ifl:C1H71_08995, ere:EUBREC_0463, rhj:HZY79_12550, nth:Nther_0884, ere:EUBREC_2390, ert:EUR_26600, ert:EUR_26610, ert:EUR_21100, ert:EUR_01860, ere:EUBREC_1035, mbn:Mboo_1230, ere:EUBREC_0297, ert:EUR_25100, cls:CXIVA_25190, efau:EFAU085_01787, fcl:A4G17_04940, agw:QT03_C0001G0581, ert:EUR_31040, ert:EUR_12620, ere:EUBREC_3687, blo:BL1642, ert:EUR_01690